Thiamine metabolism in Mycobacterium tuberculosis variant bovis AF2122/97
Subsystem of KBase model GCF_000195835.1, a genome-scale metabolic model of Mycobacterium tuberculosis variant bovis AF2122/97. It holds 6 reactions and 6 genes.
The model file names no subsystems; reactions are grouped by the subsystem or pathway that their identifiers have in BiGG, VMH, KEGG or MetaCyc, so a group may be only a fragment of its pathway.

- ATP + Toxopyrimidine ⇌ ADP + H+ + 4-Amino-5-phosphomethyl-2-methylpyrimidine in the cytosol. ATP:4-amino-5-hydroxymethyl-2-methylpyrimidine 5-phosphotransferase (EC 2.7.1.49), encoded by Mb0430c.
- ATP + H+ + 4-Amino-5-phosphomethyl-2-methylpyrimidine ⇌ ADP + 4-Amino-2-methyl-5-diphosphomethylpyrimidine in the cytosol. ATP:4-amino-2-methyl-5-phosphomethylpyrimidine phosphotransferase (EC 2.7.4.7), encoded by Mb0430c.
- 4-Methyl-5--2-phosphoethyl-thiazole + 4-Amino-2-methyl-5-diphosphomethylpyrimidine ⇌ PPi + Thiamine phosphate in the cytosol. 2-methyl-4-amino-5-hydroxymethylpyrimidine-diphosphate:4-methyl-5-(2-phosphoethyl)-thiazole 2-methyl-4-aminopyridine-5-methenyltransferase (EC 2.5.1.3), encoded by Mb0422c.
- ATP + H+ + Thiamine phosphate ⇌ ADP + TPP in the cytosol. ATP:thiamin-phosphate phosphotransferase (EC 2.7.4.16), encoded by Mb3001c.
- Glycine → 3 H+ + Iminoglycine in the cytosol. glycine oxidase (EC 1.4.3.19), encoded by Mb0423.
- Pyruvate + H+ + Glyceraldehyde3-phosphate → CO2 + 1-deoxy-D-xylulose5-phosphate in the cytosol. 1-Deoxy-D-xylulose-5-phosphate pyruvate-lyase (carboxylating) (EC 2.2.1.7), encoded by Mb2701c and Mb3413c.